Pyrimidine metabolism in an organism or community that the file does not name
Subsystem of allOutput (diCenzo-GC/Rhizobium_review_article), a genome-scale metabolic model of an organism or community that the file does not name. It holds 24 reactions and 23 genes.
The model file names no subsystems; reactions are grouped by the subsystem or pathway that their identifiers have in BiGG, VMH, KEGG or MetaCyc, so a group may be only a fragment of its pathway.

1. Carbamoyl phosphate synthase (rxn00414), EC 6.3.5.5
   H2O + 2 ATP + L-Glutamine + H2CO3 → 2 ADP + Phosphate + L-Glutamate + H+ + Carbamoylphosphate  (cytosol)
   Genes: smc01569 and smc01215
   Note: PROTEIN_ASSOCIATION:(CarA and CarB);KEGG_RID:R00575;PROTEIN_CLASS:6.3.5.5;SUPPORT_LEVEL:Experimental;REFERENCES:Kerppola and Kahn 1988a; Vineetha et al 2001; This study

2. Aspartate carbamoyltransferase (rxn01018), EC 2.1.3.2
   L-Aspartate + Carbamoylphosphate → Phosphate + 2 H+ + N-Carbamoyl-L-aspartate  (cytosol)
   Genes: smc01360 and smc01361
   Note: PROTEIN_ASSOCIATION:(PyrB and PyrX);KEGG_RID:R01397;PROTEIN_CLASS:2.1.3.2;SUPPORT_LEVEL:Experimental but incomplete;REFERENCES:This study;In some organisms like Pseudomonas putida, the PyrB protein requires an inactive dihydroorotase protein to function.  The Smc01361 protein is encoded downstream of the PyrB protein, is annotated as a dihydroorotase, was essential in this Tn-seq study, and its mutation results in pyrimidine auxotrophy as determined in this study (Figure S14).  We therefore postulate that Smc01361 is an inactive dihydroorotase required for PyrB function.

3. Dihydroorotase (rxn01465), EC 3.5.2.3
   H2O + S-Dihydroorotate ⇌ H+ + N-Carbamoyl-L-aspartate  (cytosol)
   Genes: smc02166
   Note: PROTEIN_ASSOCIATION:PyrC;KEGG_RID:R01993;PROTEIN_CLASS:3.5.2.3;SUPPORT_LEVEL:Experimental;REFERENCES:Vineetha et al 2001; This study

4. Dihydroorotate dehydrogenase (rxn01360), EC 1.3.3.1, 1.3.98.1
   O2 + S-Dihydroorotate → H2O2 + Orotate  (cytosol)
   Genes: smc02245
   Note: PROTEIN_ASSOCIATION:PyrD;KEGG_RID:R01867;PROTEIN_CLASS:1.3.99.11;SUPPORT_LEVEL:Experimental;REFERENCES:This study

5. Orotate phosphoribosyltransferase (rxn01362), EC 2.4.2.10
   PRPP + Orotate → PPi + Orotidylic acid  (cytosol)
   Genes: smc02165
   Note: PROTEIN_ASSOCIATION:PyrE;KEGG_RID:R01870;PROTEIN_CLASS:2.4.2.10;SUPPORT_LEVEL:Experimental;REFERENCES:This study

6. Orotidine 51-phosphate decarboxylase (rxn00710), EC 4.1.1.23
   H+ + Orotidylic acid → CO2 + UMP  (cytosol)
   Genes: smc00412
   Note: PROTEIN_ASSOCIATION:PyrF;KEGG_RID:R00965;PROTEIN_CLASS:4.1.1.23;SUPPORT_LEVEL:Experimental;REFERENCES:This study

7. Uridylate kinase: UMP (rxn00119), EC 2.7.4.14, 2.7.4.22, 2.7.4.4
   ATP + UMP ⇌ ADP + UDP  (cytosol)
   Genes: smc02099
   Note: PROTEIN_ASSOCIATION:PyrH;KEGG_RID:R00158;PROTEIN_CLASS:2.7.4.14;SUPPORT_LEVEL:Experimental;REFERENCES:This study

8. UMP:pyrophosphate phosphoribosyltransferase (rxn00711), EC 2.4.2.9
   PPi + UMP ⇌ Uracil + PRPP  (cytosol)
   Genes: smc04121
   Note: PROTEIN_ASSOCIATION:Upp;KEGG_RID:R00966;PROTEIN_CLASS:2.4.2.9;SUPPORT_LEVEL:Predicted;REFERENCES:;The genes encoding the enzymes involved in the beta-alanine biosynthetic pathway represented by rxn07111, rxn0720, rxn01626, and rxn00654 appeared non-essential in this TnSeq data.  Therefore, it is likely that an alternative pathway for the synthesis of beta-alanine exists in S. meliloti; however, what this pathway is remains unclear.  However, as at least some rhizobial species can produce low amounts of beta-alanine through aspartate decarboxylation (Billen and Lichstein 1949), we have added su

9. 5 6-Dihydrouracil oxidoreductase (rxn00720), EC 1.3.1.2
   NADP + Hydrouracil ⇌ NADPH + H+ + Uracil  (cytosol)
   Genes: smc01814 and smc01815
   Note: PROTEIN_ASSOCIATION:(PreT and PreA);KEGG_RID:R00978;PROTEIN_CLASS:1.3.1.1;SUPPORT_LEVEL:Predicted;REFERENCES:;We named these enzymes as PreT and PreA based on homology to the E. coli PreT and PreA proteins.  The genes encoding the enzymes involved in the beta-alanine biosynthetic pathway represented by rxn07111, rxn0720, rxn01626, and rxn00654 appeared non-essential in this TnSeq data.  Therefore, it is likely that an alternative pathway for the synthesis of beta-alanine exists in S. meliloti; however, what this pathway is remains unclear.  However, as at least some rhizobial species can produ

10. Nucleoside diphosphate kinase: UDP (rxn00117), EC 2.7.4.6
   ATP + UDP ⇌ ADP + UTP  (cytosol)
   Genes: smc00595
   Note: PROTEIN_ASSOCIATION:Ndk;KEGG_RID:R00156;PROTEIN_CLASS:2.7.4.6;SUPPORT_LEVEL:Experimental;REFERENCES:This study

11. CTP synthetase (rxn00412), EC 6.3.4.2
   H2O + ATP + L-Glutamine + UTP → ADP + Phosphate + L-Glutamate + CTP + 2 H+  (cytosol)
   Genes: smc01025
   Note: PROTEIN_ASSOCIATION:PyrG;KEGG_RID:R00573;PROTEIN_CLASS:6.3.4.2;SUPPORT_LEVEL:Experimental;REFERENCES:Cowie et al 2006; This study

12. Nucleoside diphosphate kinase: CDP (rxn00409), EC 2.7.4.6
   ATP + CDP ⇌ ADP + CTP  (cytosol)
   Genes: smc00595
   Note: PROTEIN_ASSOCIATION:Ndk;KEGG_RID:R00570;PROTEIN_CLASS:2.7.4.6;SUPPORT_LEVEL:Experimental;REFERENCES:This study

13. Uridylate kinase: dUMP (rxn01517), EC 2.7.4.4, 2.7.4.9
   ATP + dUMP ⇌ ADP + dUDP  (cytosol)
   Genes: smc01189
   Note: PROTEIN_ASSOCIATION:Tmk;KEGG_RID:R02098;PROTEIN_CLASS:2.7.4.9;SUPPORT_LEVEL:Experimental;REFERENCES:This study

14. Nucleoside diphosphate kinase: dUDP (rxn01678), EC 2.7.4.6
   ATP + dUDP ⇌ ADP + dUTP  (cytosol)
   Genes: smc00595
   Note: PROTEIN_ASSOCIATION:Ndk;KEGG_RID:R02331;PROTEIN_CLASS:2.7.4.6;SUPPORT_LEVEL:Experimental;REFERENCES:This study

15. Thymidylate synthase (rxn01520), EC 2.1.1.45
   5-10-Methylenetetrahydrofolate + dUMP → dTMP + Dihydrofolate  (cytosol)
   Genes: smc01444
   Note: PROTEIN_ASSOCIATION:ThyA;KEGG_RID:R02101;PROTEIN_CLASS:2.1.1.45;SUPPORT_LEVEL:Experimental;REFERENCES:Ross et al 1990; O'Flaherty et al 1995; This study

16. Thymidylate kinase: dTMP (rxn01513), EC 2.7.4.12, 2.7.4.13, 2.7.4.9
   ATP + dTMP ⇌ ADP + dTDP  (cytosol)
   Genes: smc01189
   Note: PROTEIN_ASSOCIATION:Tmk;KEGG_RID:R02094;PROTEIN_CLASS:2.7.4.9;SUPPORT_LEVEL:Experimental;REFERENCES:This study

17. Nucleoside diphosphate kinase: dTDP (rxn01512), EC 2.7.4.6
   ATP + dTDP ⇌ ADP + TTP  (cytosol)
   Genes: smc00595
   Note: PROTEIN_ASSOCIATION:Ndk;KEGG_RID:R02093;PROTEIN_CLASS:2.7.4.6;SUPPORT_LEVEL:Experimental;REFERENCES:This study

18. Cytidylate kinase - CMP (rxn00364), EC 2.7.4.14, 2.7.4.25
   ATP + CMP ⇌ ADP + CDP  (cytosol)
   Genes: smc00334
   Note: PROTEIN_ASSOCIATION:Cmk;KEGG_RID:R00512;PROTEIN_CLASS:2.7.4.14;SUPPORT_LEVEL:Predicted;REFERENCES:;This gene did not appear essential in this TnSeq data, although less than expected number of insertions were found in this gene during growth in rich medium.  The inclusion of this reaction is not due to a requirement to produce CMP, but due to a requirement to metabolize CMP released during other reactions.  This reaction is presumably dispensible in true cells due to other fates of the CMP.

19. Ribonucleotide reductase: CDP (rxn06076), EC 1.17.4.1
   CDP + trdrd → H2O + dCDP + trdox  (cytosol)
   Genes: smc01237
   Note: PROTEIN_ASSOCIATION:NrdJ;KEGG_RID:R02024;PROTEIN_CLASS:1.17.4.1;SUPPORT_LEVEL:Experimental;REFERENCES:Taga and Walker 2010; Cowie et al 2006; This study

20. Nucleoside diphosphate kinase: dCDP (rxn01673), EC 2.7.4.6
   ATP + dCDP ⇌ ADP + dCTP  (cytosol)
   Genes: smc00595
   Note: PROTEIN_ASSOCIATION:Ndk;KEGG_RID:R02326;PROTEIN_CLASS:2.7.4.6;SUPPORT_LEVEL:Experimental;REFERENCES:This study

21. dCTP aminohydrolase (rxn01672), EC 3.5.4.13
   H2O + H+ + dCTP → NH3 + dUTP  (cytosol)
   Genes: smc02218
   Note: PROTEIN_ASSOCIATION:Smc02218;KEGG_RID:R02325;PROTEIN_CLASS:3.5.4.13;SUPPORT_LEVEL:Experimental;REFERENCES:This study

22. Thioredoxin reductase (rxn05289), EC 1.6.4.5, 1.8.1.9
   NADPH + H+ + trdox → NADP + trdrd  (cytosol)
   Genes: smc01224 and smc02761
   Note: PROTEIN_ASSOCIATION:(TrxB and TrxA);KEGG_RID:R02016;PROTEIN_CLASS:1.8.1.9;SUPPORT_LEVEL:Experimental;REFERENCES:This study

23. 5,6-Dihydrouracil amidohydrolase (rxn01626), EC 3.5.2.2
   H2O + Hydrouracil → H+ + 3-Ureidopropanoate  (cytosol)
   Genes: smc01821
   Note: PROTEIN_ASSOCIATION:Dht;KEGG_RID:R02269;PROTEIN_CLASS:3.5.2.2;SUPPORT_LEVEL:Predicted;REFERENCES:;The genes encoding the enzymes involved in the beta-alanine biosynthetic pathway represented by rxn07111, rxn0720, rxn01626, and rxn00654 appeared non-essential in this TnSeq data.  Therefore, it is likely that an alternative pathway for the synthesis of beta-alanine exists in S. meliloti; however, what this pathway is remains unclear.  However, as at least some rhizobial species can produce low amounts of beta-alanine through aspartate decarboxylation (Billen and Lichstein 1949), we have added su

24. 3-ureidopropanoate amidohydrolase (rxn00654), EC 3.5.1.6
   H2O + 2 H+ + 3-Ureidopropanoate → CO2 + NH3 + beta-Alanine  (cytosol)
   Genes: smc01820
   Note: PROTEIN_ASSOCIATION:Smc01820;KEGG_RID:R00905;PROTEIN_CLASS:3.5.1.6;SUPPORT_LEVEL:Predicted;REFERENCES:;The genes encoding the enzymes involved in the beta-alanine biosynthetic pathway represented by rxn07111, rxn0720, rxn01626, and rxn00654 appeared non-essential in this TnSeq data.  Therefore, it is likely that an alternative pathway for the synthesis of beta-alanine exists in S. meliloti; however, what this pathway is remains unclear.  However, as at least some rhizobial species can produce low amounts of beta-alanine through aspartate decarboxylation (Billen and Lichstein 1949), we have add